iJL197 (jclachance/iJL208): Oxydoreduction balance
Organism: an organism or community that the file does not name
4 reactions and 3 genes.

- H+ + NADH + O2 -> Hydrogen peroxide + NAD+ in the cytosol. NADH oxidase (EC 1.6.3.1, 1.6.3.3), encoded by nox. Closed in the default model.
- L Methionine S oxide + Reduced thioredoxin -> H2O + L-Methionine + Oxidized thioredoxin in the cytosol. L methionine S oxide reductase trdrd, encoded by Mfl050.
- Hydrogen peroxide + L-Methionine -> H2O + L Methionine S oxide in the cytosol. L methionine S oxide reductase H2O2, encoded by Mfl050.
- H+ + NADPH + Oxidized thioredoxin -> NADP+ + Reduced thioredoxin in the cytosol. thioredoxin reductase (NADPH) (EC 1.6.4.5, 1.8.1.9), encoded by Mfl064.

Genes: Mfl050, nox, Mfl064